One subsystem of Skeletal Muscle ['T1(81375)'] (ACabbia/tissueModels-distance), a genome-scale metabolic model of an organism or community that the file does not name: 56 reactions and 23 genes.
The model file names no subsystems; reactions are grouped by the subsystem or pathway that their identifiers have in BiGG, VMH, KEGG or MetaCyc, so a group may be only a fragment of its pathway.

- L-arabinitol [cytoplasm] → L-arabinitol [extracellular space]. L-arabinitol transport via passive diffusion, no gene assigned.
- L-argininium(1+) [extracellular space] → L-argininium(1+) [cytoplasm]. L-arginine transport via diffusion (extracellular to cytosol), encoded by HGNC:11057 or HGNC:11060 or HGNC:11061 or HGNC:14679.
- coenzyme A(4-) [cytoplasm] ⇌ coenzyme A(4-) [mitochondrion]. CoA transporter, encoded by HGNC:10986.
- formate [mitochondrion] ⇌ formate [cytoplasm]. formate mitochondrial transport, no gene assigned.
- palmitoleate [extracellular space] ⇌ palmitoleate [cytoplasm]. fatty acid transport via diffusion, encoded by HGNC:10996.
- L-isoleucine [cytoplasm] ⇌ L-isoleucine [mitochondrion]. Isoleucine mitochondrial transport, no gene assigned.
- L-lysinium(1+) [extracellular space] → L-lysinium(1+) [cytoplasm]. L-lysine transport via diffusion (extracellular to cytosol), encoded by HGNC:11057 or HGNC:11060 or HGNC:11061 or HGNC:14679.
- ornithine [extracellular space] → ornithine [cytoplasm]. ornithine transport via diffusion (extracellular to cytosol), encoded by HGNC:11057 or HGNC:11060 or HGNC:11061.
- fumarate(2-) [cytoplasm] + succinate(2-) [mitochondrion] ⇌ fumarate(2-) [mitochondrion] + succinate(2-) [cytoplasm]. Mitochondrial Carrier (MC) TCDB:2.A.29.2.2, no gene assigned.
- succinate(2-) [peroxisome] ⇌ succinate(2-) [cytoplasm]. transport of succinate by diffusion, no gene assigned.
- ammonium [cytoplasm] ⇌ ammonium [mitochondrion]. Free diffusion, no gene assigned.
- folic acid [extracellular space] → folic acid [cytoplasm]. folate transport by folate receptors, encoded by HGNC:3791 or HGNC:3793 or HGNC:3795.
- folic acid [extracellular space] + hydroxide ion [cytoplasm] ⇌ folic acid [cytoplasm] + hydroxide ion [extracellular space]. folate transport via anion exchange, no gene assigned.
- 5-methyltetrahydrofolate(2-) [extracellular space] + hydroxide ion [cytoplasm] ⇌ 5-methyltetrahydrofolate(2-) [cytoplasm] + hydroxide ion [extracellular space]. 5-methyltetrahydrofolate transport via anion exchange, no gene assigned.
- propionyl-CoA(4-) [cytoplasm] ⇌ propionyl-CoA(4-) [mitochondrion]. Postulated transport reaction, no gene assigned.
- glutathionate(1-) [cytoplasm] → glutathionate(1-) [extracellular space]. Utilized transport, no gene assigned.
- D-glucopyranose 6-phosphate(2-) [cytoplasm] + phosphate [endoplasmic reticulum] → D-glucopyranose 6-phosphate(2-) [endoplasmic reticulum] + phosphate [cytoplasm]. Major Facilitator(MFS) TCDB:2.A.1.4.5, encoded by HGNC:4061.
- ATP(4-) [cytoplasm] + H2O [cytoplasm] + palmitoyl-CoA(4-) [cytoplasm] → ADP(3-) [cytoplasm] + H+ [cytoplasm] + phosphate [cytoplasm] + palmitoyl-CoA(4-) [peroxisome]. transport of palmitoylcoa into peroxisomes, encoded by HGNC:61.
- O-acetyl-L-carnitine [peroxisome] ⇌ O-acetyl-L-carnitine [cytoplasm]. transport of acetylcarnitine from peroxisomes to cytosol, encoded by HGNC:1421.
- O-acetyl-L-carnitine [cytoplasm] + (R)-carnitine [mitochondrion] → O-acetyl-L-carnitine [mitochondrion] + (R)-carnitine [cytoplasm]. Mitochondrial Carrier (MC) TCDB:2.A.29.8.3, encoded by HGNC:1421.
- (R)-carnitine [cytoplasm] + O-palmitoleoylcarnitine [mitochondrion] ⇌ (R)-carnitine [mitochondrion] + O-palmitoleoylcarnitine [cytoplasm]. Facilitated diffusion, no gene assigned.
- (R)-carnitine [mitochondrion] + (R)-oleoylcarnitine [cytoplasm] → (R)-carnitine [cytoplasm] + (R)-oleoylcarnitine [mitochondrion]. Mitochondrial Carrier (MC) TCDB:2.A.29.8.3, encoded by HGNC:1421.
- (R)-carnitine [cytoplasm] ⇌ (R)-carnitine [peroxisome]. reversible transport of  L-Carnitine in peroxisome, no gene assigned.
- hexadecanedioic acid [cytoplasm] ⇌ hexadecanedioic acid [endoplasmic reticulum]. transport of hexadecanedioc acid by diffusion, no gene assigned.
- ATP(4-) [cytoplasm] + coenzyme A(4-) [cytoplasm] + trans-vaccenate [extracellular space] → AMP(2-) [cytoplasm] + (11E)-octadecenoyl-CoA(4-) [cytoplasm] + diphosphate(3-) [cytoplasm]. uptake of vaccenic acid by cells, encoded by HGNC:10995 or HGNC:10996 or HGNC:10997 or HGNC:10998 or HGNC:11000.
- folic acid [extracellular space] + H+ [extracellular space] → folic acid [cytoplasm] + H+ [cytoplasm]. folate uptake into the enterocytes, encoded by HGNC:30521.
- palmitoyl-CoA(4-) [cytoplasm] ⇌ palmitoyl-CoA(4-) [endoplasmic reticulum]. transport of palmitoyl coA into the enterocytes, encoded by HGNC:3555.
- triglyceride [cytoplasm] → triglyceride [extracellular space]. TAGHSTDe, no gene assigned.
- glycerone phosphate(2-) [mitochondrion] → glycerone phosphate(2-) [cytoplasm]. transport of DHAP into cytosol, no gene assigned.
- iron(3+) [cytoplasm] → iron(3+) [extracellular space]. transport of ferrous iron into blood, encoded by HGNC:10909.
- D-glucopyranose [cytoplasm] → D-glucopyranose [extracellular space]. Transport of glucose into the portal blood, encoded by HGNC:11006.
- sn-glycerol 3-phosphate(2-) [mitochondrion] ⇌ sn-glycerol 3-phosphate(2-) [cytoplasm]. glycerol-3-phopshate transport, cytoplasm, no gene assigned.
- sn-glycerol 3-phosphate(2-) [extracellular space] ⇌ sn-glycerol 3-phosphate(2-) [cytoplasm]. glycerol 3-phosphate transport, no gene assigned.
- glycerol [extracellular space] ⇌ glycerol [cytoplasm]. difussion of glycerol accross the brush border membrane, no gene assigned.
- H+ [cytoplasm] + potassium(1+) [extracellular space] ⇌ H+ [extracellular space] + potassium(1+) [cytoplasm]. KHte, no gene assigned.
- ferroheme b [cytoplasm] → ferroheme b [extracellular space]. release of heme into the blood, no gene assigned.
- 1,4-butanediammonium [extracellular space] ⇌ 1,4-butanediammonium [cytoplasm]. diffusion of putriscine into the endothelial cells, no gene assigned.
- spermidine(3+) [extracellular space] ⇌ spermidine(3+) [cytoplasm]. SPMTDe, no gene assigned.
- (S)-malate(2-) [extracellular space] ⇌ (S)-malate(2-) [cytoplasm]. Transport of L-malate, no gene assigned.
- isocitrate(3-) [mitochondrion] + (S)-malate(2-) [cytoplasm] ⇌ isocitrate(3-) [cytoplasm] + (S)-malate(2-) [mitochondrion]. Mitochondrial Carrier (MC) TCDB:2.A.29.7.2, encoded by HGNC:10979.
- 5'-xanthylate(2-) [extracellular space] ⇌ 5'-xanthylate(2-) [cytoplasm]. Xanthosine 5-phosphate transport, no gene assigned.
- dCMP(2-) [extracellular space] ⇌ dCMP(2-) [cytoplasm]. dCMP transport, no gene assigned.
- arachidate [extracellular space] + ATP(4-) [cytoplasm] + coenzyme A(4-) [cytoplasm] → AMP(2-) [cytoplasm] + icosanoyl-CoA [cytoplasm] + diphosphate(3-) [cytoplasm]. arachidate transport, encoded by HGNC:10995 or HGNC:10996 or HGNC:10997 or HGNC:10998.
- L-cysteine [extracellular space] + sodium(1+) [extracellular space] ⇌ L-cysteine [cytoplasm] + sodium(1+) [cytoplasm]. cysteine transport by SNAT4, encoded by HGNC:14679.
- L-methionine [extracellular space] + sodium(1+) [extracellular space] ⇌ L-methionine [cytoplasm] + sodium(1+) [cytoplasm]. methionine transport by B0AT2, encoded by HGNC:14679.
- palmitate [extracellular space] → palmitate [cytoplasm]. hexadecanoate transport by FAT, encoded by HGNC:1663 or HGNC:4433.
- lignocerate [extracellular space] → lignocerate [cytoplasm]. lignocerate transport by FAT, encoded by HGNC:1663 or HGNC:4433.
- stearate [extracellular space] → stearate [cytoplasm]. octadecanoate tranport by FAT, encoded by HGNC:1663 or HGNC:4433.
- ATP(4-) [cytoplasm] + coenzyme A(4-) [cytoplasm] + stearate [extracellular space] → AMP(2-) [cytoplasm] + diphosphate(3-) [cytoplasm] + stearoyl-CoA(4-) [cytoplasm]. stearate transport, encoded by HGNC:10995 or HGNC:10996 or HGNC:10997 or HGNC:10998 or HGNC:11000.
- ATP(4-) [cytoplasm] + coenzyme A(4-) [cytoplasm] + oleate [extracellular space] → AMP(2-) [cytoplasm] + oleoyl-CoA(4-) [cytoplasm] + diphosphate(3-) [cytoplasm]. octadecenoate transport, encoded by HGNC:10995 or HGNC:10998.
- ATP(4-) [cytoplasm] + coenzyme A(4-) [cytoplasm] + myristate [extracellular space] → AMP(2-) [cytoplasm] + diphosphate(3-) [cytoplasm] + myristoyl-CoA(4-) [cytoplasm]. myristate transport, encoded by HGNC:10996 or HGNC:10997 or HGNC:10998.
- hydrogen peroxide [endoplasmic reticulum] ⇌ hydrogen peroxide [cytoplasm]. H2O2itr, no gene assigned.
- hexanoate [extracellular space] ⇌ hexanoate [cytoplasm]. hexanoate transport via diffusion, no gene assigned.
- O-hexanoylcarnitine [cytoplasm] → O-hexanoylcarnitine [mitochondrion]. C160 transport into the mitochondria, encoded by HGNC:1421.
- O-decanoylcarnitine [cytoplasm] → O-decanoylcarnitine [mitochondrion]. C160 transport into the mitochondria, encoded by HGNC:1421.
- O-lauroyl-L-carnitine [cytoplasm] → O-lauroyl-L-carnitine [mitochondrion]. transport into the mitochondria (carnitine), encoded by HGNC:1421.

Genes: HGNC:11057, HGNC:11060, HGNC:11061, HGNC:14679, HGNC:10986, HGNC:10996, HGNC:10979, HGNC:3791, HGNC:3793, HGNC:3795, HGNC:1421, HGNC:4061, HGNC:61, HGNC:10995, HGNC:10997, HGNC:10998, HGNC:11000, HGNC:30521, HGNC:3555, HGNC:10909, HGNC:11006, HGNC:1663, HGNC:4433

Subsystem: Transport